# Cardiolipin Biosynthesis CL(12:0/14:0/22:0/24:1(11Z)) (SMP0005544, PW006342)

Organism: Saccharomyces cerevisiae
Category: Metabolite Pathway / Metabolic

## Description
The biosynthesis of cardiolipin (CL) begins in the endoplasmic reticulum. Glycerone phosphate interacts with an NADPH resulting in the release of NADP and glycerol 3-phosphate. Glycerol 3-phosphate reacts with glycerol-3-phosphate O-acyltransferase resulting in the release of 1-acyl-sn-glycerol 3-phosphate (lysophosphatidic acid or LysoPA). The resulting compound reacts with an acyl-CoA via lysophosphatidate acyltransferase, resulting in the release of a phosphatidic acid (PA or 1,2-diacyl-sn-glycerol 3-phosphate). Phosphatidic acid is transported to the mitochondrial outer membrane. Once in, it gets transported into the mitochondrial inner membrane. The phosphatidic acid reacts with cytidine triphosphate through a phosphatidate cytidyltransferase resulting in the release of a CDP-diacylglycerol (CDP-DG). The resulting compound reacts with a glycerol 3-phosphate through a CDP-diacylglycerol-glycerol-3-phosphate 3-phosphatidyltransferase resulting in the release of cytidine monophosphate and phosphatidylglycerophosphate (PGP). PGP reacts with phosphatidylglycerophosphatase GEP4 resulting in the release of phosphatidylglycerol (PG). PG reacts with a CDP-DG through a cardiolipin synthase resulting in the release of CL and cytidine monophosphate. Cardiolipin remodelling begins with the removal of an acyl chain to form 1-monolysocardiolipin (1-MLCL) via the lipase Cld1p. This is followed by the enzyme Taz1p transferring an acyl chain from a phospholipid (e.g. phosphatidylcholine) to reform cardiolipin.

## Reactions and transport
1. Hydrogen Ion + Glycerone phosphate + NADPH => NADP + Glycerol 3-phosphate
2. (2E)-Hexadecenoyl-CoA + Glycerol 3-phosphate => Coenzyme A + 1-palmitoylglycerol 3-phosphate; enzyme: Glycerol-3-phosphate O-acyltransferase (GPT2, SCT1)
3. Palmityl-CoA + 1-palmitoylglycerol 3-phosphate => Coenzyme A + PA(12:0/14:0); enzyme: oleoyl-CoA: lysophosphatidate acyltransferase (LOA1, ALE1, TGL4, SLC1, TGL5)
4. Transport: PA(12:0/14:0) [Mitochondrial Outer Membrane] => PA(12:0/14:0) [Inner Membrane]; transporter: Ups1/Mdm35p heterodimer (UPS1, MDM35)
5. Transport: PA(12:0/14:0) [Endoplasmic Reticulum] => PA(12:0/14:0) [Mitochondrial Outer Membrane]; transporter: ERMES COMPLEX (MMM1, MDM12, MDM10, MDM34)
6. Cytidine triphosphate + Hydrogen Ion + PA(12:0/14:0) => CDP-DG(12:0/14:0) + Pyrophosphate; enzyme: Phosphatidate cytidylyltransferase (CDS1, TAM41); EC 2.7.7.41
7. CDP-DG(12:0/14:0) + Glycerol 3-phosphate => Cytidine monophosphate + PGP(16:0/16:0) + Hydrogen Ion; enzyme: CDP-diacylglycerol--glycerol-3-phosphate 3-phosphatidyltransferase (PGS1); EC 2.7.8.5
8. Water + PGP(16:0/16:0) => PG(16:0/16:0) + Phosphate; enzyme: Phosphatidylglycerophosphatase GEP4, mitochondrial (GEP4); EC 3.1.3.27
9. CDP-DG(22:0/24:1(11Z)) + PG(16:0/16:0) => Cytidine monophosphate + Hydrogen Ion + CL(12:0/14:0/22:0/24:1(11Z)); enzyme: Cardiolipin synthase (CMP-forming) (CRD1); EC 2.7.8.41
10. CL(12:0/14:0/22:0/24:1(11Z)) => CL(12:0/14:0/22:0/24:1(11Z)) (the change is not specified)
11. CL(12:0/14:0/22:0/24:1(11Z)) => 1-MLCL(0:0/12:0/14:0/22:0); enzyme: lipase Cldp1 (CENPK1137D_3078)
12. 1-MLCL(0:0/12:0/14:0/22:0) => 2-MLCL(12:0/14:0/22:0/0:0)
13. 2-MLCL(12:0/14:0/22:0/0:0) => 2-MLCL(12:0/14:0/22:0/0:0) (the change is not specified)
14. 2-MLCL(12:0/14:0/22:0/0:0) => CL(12:0/14:0/22:0/24:1(11Z)); enzyme: transacylase Taz1p (CENPK1137D_1833)

## Proteins
Glycerol-3-phosphate O-acyltransferase 2 (GPT2, P36148); Glycerol-3-phosphate O-acyltransferase 1 (SCT1, P32784); acyl-CoA:lyso-phospholipid acyltransferase (ALE1, Q08548); Probable 1-acyl-sn-glycerol-3-phosphate acyltransferase (SLC1, P33333); Lipase 4 (TGL4, P36165); Lysophosphatidic acid:oleoyl-CoA acyltransferase 1 (LOA1, Q06508); Lipase 5 (TGL5, Q12043); CDP-diacylglycerol--glycerol-3-phosphate 3-phosphatidyltransferase (PGS1, P25578); Phosphatidate cytidylyltransferase, mitochondrial (TAM41, P53230); Phosphatidylglycerophosphatase GEP4, mitochondrial (GEP4, P38812); Protein UPS1, mitochondrial (UPS1, Q05776); Mitochondrial distribution and morphology protein 34 (MDM34, P53083); Phosphatidate cytidylyltransferase (CDS1, P38221); Mitochondrial distribution and morphology protein 35 (MDM35, O60200); Maintenance of mitochondrial morphology protein 1 (MMM1, P41800); Mitochondrial distribution and morphology protein 10 (MDM10, P18409); Mitochondrial distribution and morphology protein 12 (MDM12, Q92328); Cardiolipin synthase (CMP-forming) (CRD1, Q07560); lipase Cldp1 (CENPK1137D_3078, N1P9W4); transacylase Taz1p (CENPK1137D_1833, N1NWI7)

## Metabolites
(2E)-Hexadecenoyl-CoA; 1-MLCL(0:0/12:0/14:0/22:0); 1-palmitoylglycerol 3-phosphate; 2-MLCL(12:0/14:0/22:0/0:0); CDP-DG(12:0/14:0); CDP-DG(22:0/24:1(11Z)); CL(12:0/14:0/22:0/24:1(11Z)); Coenzyme A; Cytidine monophosphate; Cytidine triphosphate; Glycerol 3-phosphate; Glycerone phosphate; Hydrogen Ion; NADP; NADPH; PA(12:0/14:0); PG(16:0/16:0); PGP(16:0/16:0); Palmityl-CoA; Phosphate; Pyrophosphate; Water

## References
PMID 8196651, PMID 7961476, PMID 15210723, PMID 7476212, PMID 8789261, PMID 9169874, PMID 11544256, PMID 8196765, PMID 24374639, PMID 7608137, PMID 1332308, PMID 8972579, PMID 8203164